One subsystem of GCF_022693575.1 (pascalaldo/bigg_models_data), a genome-scale metabolic model of an organism or community that the file does not name: 9 reactions and 11 genes.
The model file names no subsystems; reactions are grouped by the subsystem or pathway that their identifiers have in BiGG, VMH, KEGG or MetaCyc, so a group may be only a fragment of its pathway.

1. 6PHBG_2
   Cellobiose 6 phosphate C12H21O14P + H2O → D-Glucose 6-phosphate + D-Glucose + 2 H+  (cytosol)
   Genes: CLOINNGCF_022693575_03335 or CLOINNGCF_022693575_05240 or CLOINNGCF_022693575_07825 or CLOINNGCF_022693575_08600

2. Beta-fructofuranosidase
   H2O + Alpha,alpha'-Trehalose 6-phosphate ⇌ D-Fructose + D-Glucose 6-phosphate  (cytosol)
   Genes: CLOINNGCF_022693575_16035
   MetaNetX MNXR99591

3. Maltose 6  phosphate glucosidase, EC 3.2.1.122
   H2O + Maltose 6'-phosphate ⇌ D-Glucose 6-phosphate + D-Glucose  (cytosol)
   Genes: CLOINNGCF_022693575_03335 or CLOINNGCF_022693575_16035
   Rhea 20421, 20422; KEGG R00838, R06115; MetaNetX MNXR101336

4. Beta-glucosidase, EC 3.2.1.21, 3.2.1.74
   Cellobiose + H2O ⇌ 2 D-Glucose  (cytosol)
   Genes: CLOINNGCF_022693575_16335
   KEGG R00306, R06104; MetaNetX MNXR96241

5. Beta-glucoside kinase
   ATP + Cellobiose + H2O → ADP + D-Glucose 6-phosphate + D-Glucose + H+  (cytosol)
   Genes: CLOINNGCF_022693575_11325
   MetaNetX MNXR96243

6. FFSD_2
   H2O + Sucrose 6-phosphate → Beta-D-fructose + D-Glucose 6-phosphate  (cytosol)
   Genes: CLOINNGCF_022693575_15745

7. Alpha glucosidase, EC 3.2.1.20
   H2O + Maltose → 2 D-Glucose  (cytosol)
   Genes: CLOINNGCF_022693575_05970
   KEGG R00028; MetaNetX MNXR101350

8. MNXR86162
   Maltose + Phosphate → H2O + Maltose 6'-phosphate  (cytosol)
   Genes: CLOINNGCF_022693575_05965

9. PGMT_2
   Beta D Glucose 1 phosphate → D-Glucose 6-phosphate  (cytosol)
   Genes: CLOINNGCF_022693575_12585

Subsystem: Starch and sucrose metabolism